Starch and sucrose metabolism in Ligilactobacillus agilis
Subsystem of Lactobacillus agilis strain La3 (Tjmoutinho/Lactobacillus), a genome-scale metabolic model of Ligilactobacillus agilis. It holds 9 reactions and 8 genes.
The model file names no subsystems; reactions are grouped by the subsystem or pathway that their identifiers have in BiGG, VMH, KEGG or MetaCyc, so a group may be only a fragment of its pathway.

reaction | equation | compartment | EC | gene rule | PMID
rxn01966_c: alpha,alpha-Trehalose:orthophosphate beta-D-glucosyltransferase | Phosphate + TRHL <=> D-Glucose + beta-D-Glucose 1-phosphate | cytosol | 2.4.1.64 | 1601_._9_._peg_._128 | -
rxn01132_c: Maltose:phosphate 1-beta-D-glucosyltransferase | Phosphate + Maltose <=> D-Glucose + beta-D-Glucose 1-phosphate | cytosol | 2.4.1.8 | 1601_._9_._peg_._128 | -
rxn00606_c: alpha,alpha-Trehalose-6-phosphate phosphoglucohydrolase | H2O + Trehalose 6-phosphate <=> D-Glucose + D-glucose-6-phosphate | cytosol | 3.2.1.122, 3.2.1.93 | 1601_._9_._peg_._131 | -
rxn05746_c: Maltodextrin glucosidase (maltotriose) | H2O + Amylotriose <=> D-Glucose + Maltose | cytosol | 2.4.1.8, 3.2.1.20 | 1601_._9_._peg_._132 | -
rxn00022_c: maltose glucohydrolase | H2O + Maltose => 2 D-Glucose | cytosol | 3.2.1.20 | 1601_._9_._peg_._132 | -
rxn01967_c: beta-D-Glucose 1-phosphate 1,6-phosphomutase | beta-D-Glucose 1-phosphate <=> beta-D-Glucose 6-phosphate | cytosol | 5.4.2.6 | 1601_._9_._peg_._129 or 1601_._9_._peg_._129 | -
rxn00577_c: sucrose:phosphate alpha-D-glucosyltransferase | Phosphate + Sucrose <=> D-Fructose + Glucose-1-phosphate | cytosol | 2.4.1.7 | 1601_._9_._peg_._464 | -
rxn00695_c: ATP:alpha-D-glucose-1-phosphate adenylyltransferase | ATP + Glucose-1-phosphate <=> PPi + ADPglucose | cytosol | 2.7.7.27 | 1601_._9_._peg_._1429 and 1601_._9_._peg_._1430 | -
rxn01215_c: 3-phospho-D-glyceroyl-phosphate:alpha-D-glucose-1-phosphate 6-phosphotransferase | H+ + Glucose-1-phosphate + 1,3-Bisphospho-D-glycerate <=> 3-Phosphoglycerate + alpha-D-glucose-1,6-biphosphate | cytosol | 2.7.1.106 | 1601_._9_._peg_._877 | -

Genes: 1601_._9_._peg_._132, 1601_._9_._peg_._1429, 1601_._9_._peg_._1430, 1601_._9_._peg_._128, 1601_._9_._peg_._877, 1601_._9_._peg_._129, 1601_._9_._peg_._131, 1601_._9_._peg_._464